AGORA2 Streptococcus mutans TCI 173: Pyrimidine synthesis
Organism: Streptococcus mutans TCI 173
23 reactions and 30 genes.

- 2 ATP + L-glutamine + H2O + Bicarbonate → 2 ADP + Carbamoyl phosphate + L-glutamate + 2 H+ + phosphate in the cytosol. Carbamoyl-Phosphate Synthase (Glutamine-Hydrolysing) (EC 6.3.5.5), encoded by K97_RS0103810 and (K97_RS0103805 or WP_002267234.1).
- L-aspartate + Carbamoyl phosphate → N-Carbamoyl-L-aspartate + H+ + phosphate in the cytosol. aspartate carbamoyltransferase (EC 2.1.3.2), encoded by (K97_RS0103800 or WP_002262007.1) or (K97_RS0101090 or ptcA [WP_002282737.1]).
- (S)-dihydroorotate + H2O ⇌ N-Carbamoyl-L-aspartate + H+ in the cytosol. Dihydroorotase (EC 3.5.2.3), encoded by WP_002265059.1 or K97_RS0105375.
- ATP + L-glutamine + H2O + UTP → ADP + CTP + L-glutamate + 2 H+ + phosphate in the cytosol. CTP Synthase (Glutamine) (EC 6.3.4.2), encoded by K97_RS0100420 or (WP_002271220.1 or K97_RS0101410).
- (S)-dihydroorotate + Ubiquinone-8 → Orotate + Ubiquinol-8 in the cytosol. dihydoorotic acid dehydrogenase (quinone8) (EC 1.3.5.2), encoded by (K97_RS0105430 and (K97_RS0102630 or K97_RS0105425)) or WP_002267461.1.
- Orotate + 5-Phospho-alpha-D-ribose 1-diphosphate → Orotidine 5-phosphate + Diphosphate in the cytosol. Orotidine-5-phosphate pyrophosphate phosphoribosyltransferase (EC 2.4.2.10), encoded by (pyrE [WP_002263221.1] or K97_RS0105415) or (purF [WP_002263130.1] or K97_RS0100180).
- H+ + Orotidine 5-phosphate → CO2 + UMP in the cytosol. Orotidine-5-Phosphate Decarboxylase (EC 4.1.1.23), encoded by K97_RS0105420 or WP_002267463.1.
- (S)-dihydroorotate + Menaquinone 8 → Menaquinol 8 + Orotate in the cytosol. dihydroorotic acid (menaquinone-8) (EC 1.3.5.2), encoded by ((K97_RS0105425 or K97_RS0102630) and K97_RS0105430) or WP_002267461.1.
- ATP + Uridine → ADP + H+ + UMP in the cytosol. Uridine Kinase (ATP:Uridine) (EC 2.7.1.213, 2.7.1.48), encoded by K97_RS0106110 or WP_002264340.1.
- Cytidine + dCTP → CMP + dCDP + H+ in the cytosol. cytidine kinase (dCTP:Cytidine) (EC 2.7.1.48), encoded by K97_RS0106110.
- Cytidine + dUTP → CMP + dUDP + H+ in the cytosol. cytidine kinase (dUTP:Cytidine) (EC 2.7.1.48), encoded by K97_RS0106110.
- Cytidine + dATP → CMP + dADP + H+ in the cytosol. cytidine kinase (dATP:Cytidine) (EC 2.7.1.48), encoded by K97_RS0106110.
- Cytidine + dGTP → CMP + dGDP + H+ in the cytosol. cytidine kinase (dGTP:Cytidine) (EC 2.7.1.48), encoded by K97_RS0106110.
- Cytidine + dTTP → CMP + dTDP + H+ in the cytosol. cytidine kinase (dTTP:Cytidine) (EC 2.7.1.48), encoded by K97_RS0106110.
- GTP + Uridine → GDP + H+ + UMP in the cytosol. uridine kinase (GTP:Uridine) (EC 2.7.1.48), encoded by K97_RS0106110 or WP_002264340.1.
- ITP(3-) + Uridine → H+ + IDP(3-) + UMP in the cytosol. uridine kinase (ITP:Uridine) (EC 2.7.1.48), encoded by K97_RS0106110 or WP_002264340.1.
- Uridine + UTP → H+ + UDP + UMP in the cytosol. uridine kinase (UTP:Uridine) (EC 2.7.1.48), encoded by K97_RS0106110.
- dCTP + Uridine → dCDP + H+ + UMP in the cytosol. uridine kinase (dCTP:Uridine) (EC 2.7.1.48), encoded by K97_RS0106110.
- dUTP + Uridine → dUDP + H+ + UMP in the cytosol. uridine kinase (dUTP:Uridine) (EC 2.7.1.48), encoded by K97_RS0106110.
- dATP + Uridine → dADP + H+ + UMP in the cytosol. uridine kinase (dATP:Uridine) (EC 2.7.1.48), encoded by K97_RS0106110.
- dGTP + Uridine → dGDP + H+ + UMP in the cytosol. uridine kinase (dGTP:Uridine) (EC 2.7.1.48), encoded by K97_RS0106110.
- dTTP + Uridine → dTDP + H+ + UMP in the cytosol. uridine kinase (dTTP:Uridine) (EC 2.7.1.48), encoded by K97_RS0106110.
- alpha-D-Ribose 5-phosphate + uracil ⇌ H2O + Pseudouridine 5-phosphate in the cytosol. yUMP synthetase (EC 4.2.1.70), encoded by (K97_RS0100370 and K97_RS0105085) or ((K97_RS0107590 or WP_002266855.1) and K97_RS0102820 and unknown genes and K97_RS0103780 and unknown gene).

Genes: K97_RS0103800, WP_002262007.1, K97_RS0101090, ptcA, K97_RS0103810, K97_RS0103805, WP_002267234.1, K97_RS0100420, WP_002271220.1, K97_RS0101410, K97_RS0105430, K97_RS0102630, K97_RS0105425, WP_002267461.1, WP_002265059.1, K97_RS0105375, K97_RS0105420, WP_002267463.1, pyrE, K97_RS0105415, purF, K97_RS0100180, K97_RS0106110, WP_002264340.1, K97_RS0100370, K97_RS0105085, K97_RS0107590, WP_002266855.1, K97_RS0102820, K97_RS0103780